Miscellaneous in Proteus penneri ATCC 35198
Subsystem of Proteus mirabilis ATCC 35198 (AlGepe/BioDataAnalysis), a genome-scale metabolic model of Proteus penneri ATCC 35198. It holds 3 reactions and 2 genes.

1. carboxylic acid dissociation, EC 4.2.1.1
   H2O + CO2 <-> H+ + Bicarbonate  (cytosol)
   Genes: g.1703.peg.1730

2. Peroxidase (multiple substrates), EC 1.11.1.7
   Hydrogen peroxide + methanol -> 2 H2O + formaldehyde  (cytosol)
   Genes: g.1703.peg.2712

3. inorganic triphosphatase, EC 3.1.1.4
   H2O + triphosphate(5-) -> H+ + phosphate + Diphosphate  (cytosol)